One subsystem of output_orthofinder_from_IAI1 (PaulineGHG/aucomana), a genome-scale metabolic model of an organism or community that the file does not name: 4 reactions and 10 genes.

- (S)-malate ⇌ H2O + fumarate in the cytosol. anaerobic class I fumarate hydratase (fumarase B), encoded by (UTI89_C1800) or (UTI89_C1799) or (UTI89_C4715).
- a menaquinol + fumarate ⇌ a menaquinone + succinate in the cytosol. fumarate reductase (anaerobic), encoded by (UTI89_C4754) or (UTI89_C4751) or (UTI89_C4752) or (UTI89_C4753).
- (S)-malate + NAD+ ⇌ oxaloacetate + NADH + H+ in the cytosol. malate dehydrogenase, (decarboxylating, NAD-requiring) (malic enzyme), encoded by (UTI89_C3667) or (UTI89_C1697).
- (R)-methylmalonyl-CoA ⇌ succinyl-CoA in the cytosol. methylmalonyl-CoA mutase, encoded by UTI89_C3303.

Subsystem: pyruvate fermentation to propanoate I